2676753.3 (emmamglass/Gardnerella_Pangenome): Glycine, serine and threonine metabolism
Organism: Bifidobacteriaceae bacterium NR043
10 reactions and 11 genes.
The model file names no subsystems; reactions are grouped by the subsystem or pathway that their identifiers have in BiGG, VMH, KEGG or MetaCyc, so a group may be only a fragment of its pathway.
Gene identifiers with a prefix, such as gvg:HMPREF0421_20042, appear to be sequence matches in KEGG and can belong to other species.

- ATP + L-Aspartate ⇌ 4-Phospho-L-aspartate + ADP in the cytosol. Aspartate Kinase (EC 2.7.2.4), encoded by gvg:HMPREF0421_20042 or blo:BL0493.
- NADPH + H+ + 4-Phospho-L-aspartate ⇌ L-Aspartate4-semialdehyde + NADP + Phosphate in the cytosol. Aspartate-Semialdehyde Dehydrogenase (EC 1.2.1.11), encoded by gva:HMPREF0424_0130 or kci:CKCE_0405.
- NAD + L-Homoserine ⇌ NADH + H+ + L-Aspartate4-semialdehyde in the cytosol. Homoserine Dehydrogenase (EC 1.1.1.3), encoded by gva:HMPREF0424_1231.
- NADP + L-Homoserine ⇌ NADPH + H+ + L-Aspartate4-semialdehyde in the cytosol. Homoserine Dehydrogenase (EC 1.1.1.3), encoded by gva:HMPREF0424_1231.
- Creatine + H2O → Urea + Sarcosine in the cytosol. Creatine amidinohydrolase (EC 3.5.3.3), encoded by bph:Bphy_6284.
- L-Homoserine + ATP → O-Phospho-L-homoserine + ADP + H+ in the cytosol. ATP:L-homoserine O-phosphotransferase (EC 2.7.1.39), encoded by gva:HMPREF0424_1230.
- H2O + O-Phospho-L-homoserine → Phosphate + L-Threonine in the cytosol. O-Phospho-L-homoserine phospho-lyase (adding water) (EC 4.2.3.1, 4.2.99.2), encoded by gva:HMPREF0424_1019.
- phosphoserine + H2O → Phosphate + L-Serine in the cytosol. L-O-Phosphoserine phosphohydrolase (EC 3.1.3.3), encoded by gva:HMPREF0424_0898.
- L-Serine + Tetrahydrofolate ⇌ H2O + Glycine + 5-10-Methylenetetrahydrofolate in the cytosol. 5,10-Methylenetetrahydrofolate:glycine hydroxymethyltransferase (EC 2.1.2.1), encoded by emt:CPZ25_004365.
- L-Serine → NH3 + Pyruvate in the cytosol. L-Serine Ammonia-Lyase (EC 4.2.1.13, 4.3.1.17, 4.3.1.19), encoded by gva:HMPREF0424_0569.